Tyrosine metabolism in Homo sapiens
Subsystem of blankName (QuantitativeBiology/ai-hackathon-humangem), a genome-scale metabolic model of Homo sapiens. It holds 78 reactions and 60 genes.

reaction | equation | compartment | EC | gene rule | PMID
MAR04681: L-phenylalanine carboxy-lyase (phenylethylamine-forming) | H+ + phenylalanine -> CO2 + phenethylamine | cytosol | 4.1.1.28 | DDC | -
MAR04682: Phenethylamine:oxygen oxidoreductase (deaminating) | H2O + O2 + phenethylamine -> H+ + H2O2 + NH3 + phenylacetaldehyde | cytosol | 1.4.3.4, 1.4.3.21 | AOC1 or MAOB or AOC3 or AOC2 or MAOA | -
MAR04683: Phenylacetaldehyde:NAD+ oxidoreductase | H2O + NAD+ + phenylacetaldehyde -> 2 H+ + NADH + phenylacetate | cytosol | 1.2.1.5, 1.2.1.39 | ALDH3B1 or ALDH3A1 or ALDH3B2 or ALDH1A3 | 15230339
MAR04686: Aldehyde:NADP+ oxidoreductase | 2 H+ + NADPH + phenylacetate <-> H2O + NADP+ + phenylacetaldehyde | cytosol | 1.2.1.5 | ALDH3B1 or ALDH3A1 or ALDH3B2 or ALDH1A3 | 17379813, 18621017
MAR11224: Formation of Tyraminium | H+ + NADPH + O2 + phenethylamine -> H2O + NADP+ + tyramine | cytosol | - | - | 23683503
MAR08535 | PAPS + tyramine -> H+ + PAP + tyramine-O-sulfate | cytosol | 2.8.2.1 | SULT1A1 or SULT1A2 or SULT1A4 or SULT1A3 | -
MAR11225: Formation of Dopamine | H+ + NADPH + O2 + tyramine -> dopamine + H2O + NADP+ | cytosol | - | - | 23683503
MAR07689 | dopamine + PAPS -> dopamine-3-O-sulfate + H+ + PAP | cytosol | 2.8.2.1 | SULT1A1 or SULT1A2 or SULT1A4 or SULT1A3 | -
MAR12001: Dopamine 4-O-Sulfotransferase | dopamine + PAPS -> H+ + PAP + Dopamine 4-O-Sulphate | cytosol | 2.8.2.1 | SULT1A1 or SULT1A3 | 23683503
MAR12002: Dopamine 4-O-Glucuronidation | dopamine + UDP-glucuronate -> H+ + UDP + Dopamine-4-O-Glucuronide | cytosol | 2.4.1.17 | (CHPF and CHSY1) or CSGALNACT1 or CSGALNACT2 or CHSY3 | 19116261
MAR12003: Dopamine 3-O-Glucuronidation | dopamine + UDP-glucuronate -> H+ + UDP + Dopamine-3-O-Glucuronide | cytosol | 2.4.1.17 | (CHPF and CHSY1) or CSGALNACT1 or CSGALNACT2 or CHSY3 | 23683503
MAR12004: Tyrosinase: Dopamine Oxidation | 2 dopamine + O2 -> 2 dopamine-O-quinone + 2 H2O | cytosol | 1.14.18.1 | TYR | 10563835
MAR12017: Dopamine-O-Quinone Oxidase | dopamine-O-quinone + H2O2 -> H2O + 6-Hydroxydopamine-Quinone | cytosol | - | - | 10563835
MAR12018: Dopamine-O-Quinone Cysteine Addition | cysteine + dopamine-O-quinone -> 5-S-Cysteinyldopamine | cytosol | - | - | 9952424
MAR04702 | homogentisate + NADPH + O2 -> CO2 + gentisate aldehyde + H2O + NADP+ | cytosol | 4.1.1.- | - | -
MAR04703: Gentisate aldehyde:NAD+ oxidoreductase | gentisate aldehyde + H2O + NAD+ -> 2,5-dihydroxybenzoate + 2 H+ + NADH | cytosol | 1.2.1.29 | AOX1 | 11569919, 16143537
MAR04704 | gentisate aldehyde + H2O + O2 -> 2,5-dihydroxybenzoate + H+ + H2O2 | cytosol | 1.2.3.1 | AOX1 | 11569919, 16143537
MAR07701: NADPH:oxygen oxidoreductase | H+ + NADPH + O2 -> H2O2 + NADP+ | cytosol | 1.11.1.-, 1.6.3.1 | DUOX1 or DUOX2 | -
MAR08094 | noradrenaline + PAPS -> H+ + norepinephrine sulfate + PAP | cytosol | - | SULT1A3 | -
MAR08529: methylamine:oxygen oxidoreductase (deaminating) (copper-containing) | H2O + methylamine + O2 -> formaldehyde + H+ + H2O2 + NH3 | cytosol | 1.4.3.6, 1.4.3.21, 1.4.3.22 | AOC1 or AOC3 or AOC2 | 11136547, 14715500, 9131641
MAR03935: S-(hydroxymethyl)glutathione formaldehyde-lyase (glutathione-forming) | formaldehyde + GSH <-> hydroxymethylglutathione | cytosol | 4.4.1.22 | HMGCL | -
MAR08530 | formaldehyde + GSH + NAD+ <-> formylglutathione + H+ + NADH | cytosol | 1.1.1.1 | ADHFE1 or ADH6 or ADH1A or ADH7 or ADH1B or ADH5 or ADH4 or ADH1C | -
MAR08534 | PAPS + triiodothyronine -> 3,5,3-triiodothyronine-4-sulfate + H+ + PAP | cytosol | 2.8.2.1 | SULT1A1 or SULT1A2 or SULT1A4 or SULT1A3 | -
MAR08537: L-tyrosine,tetrahydrobiopterin:oxygen oxidoreductase(3-hydroxylating) | O2 + tetrahydrobiopterin + tyrosine -> 4alpha-hydroxytetrahydrobiopterin + L-dopa | cytosol | 1.14.16.2 | TH | -
MAR08542: 3,4-dihydroxy-L-phenylalanine:oxygen oxidoreductase | 2 L-dopa + O2 -> 2 H2O + 2 L-dopaquinone | cytosol | 1.14.18.1 | TYR | -
MAR08541: 1,2-benzenediol:oxygen oxidoreductase | O2 + 2 tyrosine -> 2 L-dopa | cytosol | 1.14.18.1 | TYR | -
MAR08630 | 2 4-coumarate + O2 -> 2 caffeate | cytosol | 1.14.18.1 | TYR | -
MAR01816: Tyrosinase | 5,6-dihydroxyindole-2-carboxylate -> Melanin | cytosol | - | TYRP1 | 9434945
MAR02536: Steryl-Sulfatase | H2O + 3,3-diiodo-L-thyronine-4-O-sulfate <-> H+ + sulfate + 3,3-diiodo-L-thyronine | Golgi apparatus | 3.1.6.2 | STS | 11861502, 2765556, 3988241, 7263841, 8767510
MAR02539: Steryl-Sulfatase | H2O + 3,5-diiodo-L-thyronine-4-O-sulfate <-> H+ + sulfate + 3,5-diiodo-L-thyronine | Golgi apparatus | 3.1.6.2 | STS | 11861502, 2765556, 3988241, 7263841, 8767510
MAR02595: Steryl-Sulfatase | H2O + 3-monoiodo-L-thyronine-4-O-sulfate <-> H+ + sulfate + 3-monoiodo-L-thyronine | Golgi apparatus | 3.1.6.2 | STS | 11861502, 2765556, 3988241, 7263841, 8767510
MAR02538: Steryl-Sulfatase | H2O + 3,3-diiodo-L-thyronine-4-O-sulfate <-> 3,3-diiodo-L-thyronine + H+ + sulfate | endoplasmic reticulum | 3.1.6.2 | STS | 11861502, 2765556, 3988241, 7263841, 8767510
MAR02589: Steryl-Sulfatase | H2O + 3,5-diiodo-L-thyronine-4-O-sulfate <-> 3,5-diiodo-L-thyronine + H+ + sulfate | endoplasmic reticulum | 3.1.6.2 | STS | 11861502, 2765556, 3988241, 7263841, 8767510
MAR02597: Steryl-Sulfatase | H2O + 3-monoiodo-L-thyronine-4-O-sulfate <-> 3-monoiodo-L-thyronine + H+ + sulfate | endoplasmic reticulum | 3.1.6.2 | STS | 11861502, 2765556, 3988241, 7263841, 8767510
MAR02615: Glucuronosyltransferase | UDP-glucuronate + 3,5,3,5-Tetraiodothyroacetate -> H+ + UDP + 3,5,3,5-Tetraiodothyroacetate-Beta-D-Glucuronoside | cytosol | 2.4.1.17 | UGT1A1 | 3090812, 7364927, 8070342, 9633995
MAR02617: Glucuronosyltransferase | UDP-glucuronate + 3,5,3,5-Tetraiodothyroacetate -> H+ + UDP + 3,5,3,5-Tetraiodothyroacetate-Beta-D-Glucuronoside | endoplasmic reticulum | 2.4.1.17 | UGT2B10 or UGT2B28 or UGT2B4 or UGT1A6 or UGT2B7 or UGT2B15 or UGT2B17 or UGT2B11 or UGT1A5 or UGT1A9 or UGT1A1 or UGT1A10 or UGT1A3 or UGT1A7 or UGT1A4 | 3090812, 7364927, 8070342, 9633995
MAR02619: Glucuronosyltransferase | UDP-glucuronate + 3,3,5-Triiodothyroacetate -> H+ + UDP + 3,3,5-Triiodothyroacetate-Beta-D-Glucuronoside | cytosol | 2.4.1.17 | UGT1A1 | 2229315, 8070342, 9633995
MAR02627: Glucuronosyltransferase | UDP-glucuronate + 3,3,5-Triiodothyroacetate -> H+ + UDP + 3,3,5-Triiodothyroacetate-Beta-D-Glucuronoside | endoplasmic reticulum | 2.4.1.17 | UGT2B10 or UGT2B28 or UGT2B4 or UGT1A6 or UGT2B7 or UGT2B15 or UGT2B17 or UGT2B11 or UGT1A5 or UGT1A9 or UGT1A1 or UGT1A10 or UGT1A3 or UGT1A7 or UGT1A4 | 2229315, 8070342, 9633995
MAR02628: Glucuronosyltransferase | UDP-glucuronate + 3,5,3-Triiodothyroacetate -> H+ + UDP + 3,5,3-Triiodothyroacetate-Beta-D-Glucuronoside | cytosol | 2.4.1.17 | UGT1A1 | 2229315, 8070342, 9633995
MAR02631: Glucuronosyltransferase | UDP-glucuronate + 3,5,3-Triiodothyroacetate -> H+ + UDP + 3,5,3-Triiodothyroacetate-Beta-D-Glucuronoside | endoplasmic reticulum | 2.4.1.17 | UGT2B10 or UGT2B28 or UGT2B4 or UGT1A6 or UGT2B7 or UGT2B15 or UGT2B17 or UGT2B11 or UGT1A5 or UGT1A9 or UGT1A1 or UGT1A10 or UGT1A3 or UGT1A7 or UGT1A4 | 2229315, 8070342, 9633995
MAR02632: Glucuronosyltransferase | UDP-glucuronate + 3,5-Diiodothyroacetate -> H+ + UDP + 3,5-Diiodothyroacetate-Beta-D-Glucuronoside | cytosol | 2.4.1.17 | UGT1A1 | 2627761, 7410532, 8070342, 9633995
MAR02637: Glucuronosyltransferase | UDP-glucuronate + 3,5-Diiodothyroacetate -> H+ + UDP + 3,5-Diiodothyroacetate-Beta-D-Glucuronoside | endoplasmic reticulum | 2.4.1.17 | UGT2B10 or UGT2B28 or UGT2B4 or UGT1A6 or UGT2B7 or UGT2B15 or UGT2B17 or UGT2B11 or UGT1A5 or UGT1A9 or UGT1A1 or UGT1A10 or UGT1A3 or UGT1A7 or UGT1A4 | 2627761, 7410532, 8070342, 9633995
MAR02995: Glutathione Transferase | GSH + L-dopaquinone <-> 5-S-glutathionyl-L-dopa | peroxisome | 2.5.1.18 | GSTK1 | 10903891
MAR03154: Glutathione Transferase | GSH + adrenochrome <-> 5-S-glutathionyl-adrenochrome hydroquinone | peroxisome | 2.5.1.18 | GSTK1 | 9038184, 9164836
MAR03155: Glutathione Transferase | GSH + noradrenochrome <-> 5-S-glutathionyl-noradrenochrome hydroquinone | peroxisome | 2.5.1.18 | GSTK1 | 9038184, 9164836
MAR03159: Glutathione Transferase | GSH + L-dopachrome <-> 5-S-glutathionyl-dopachrome hydroquinone | peroxisome | 2.5.1.18 | GSTK1 | 10903891
MAR03161: Glutathione Transferase | GSH + dopaminochrome <-> 5-S-glutathionyl-aminochrome reduced | peroxisome | 2.5.1.18 | GSTK1 | 10783391, 12042665, 12618591, 12720545, 14742434, 1885604, 2034681, 2345169, 7587384, 7789971, 8276420, 8307579, 8473333, 8617495, 8703034, 9278457, 9396740, 9417084, 9480897, 9503014
MAR03391: Peroxidase | H2O2 + dopamine -> 2 H2O + dopamine-O-quinone | lysosome | 1.11.1.7 | MPO or PRDX6 | 9164836
MAR03392: Peroxidase | H2O2 + dopamine -> 2 H2O + dopamine-O-quinone | peroxisome | 1.11.1.7 | - | 9164836
MAR03046: Glutathione Transferase | GSH + dopamine-O-quinone <-> 5-S-glutathionyl-dopamine | peroxisome | 2.5.1.18 | GSTK1 | 10903891, 9164836
MAR03613: Tyrosinase | O2 + hordenine -> H2O + N,N-dimethyldopaminequinone | Golgi apparatus | 1.14.18.1 | TYR | 10620346
MAR03614: Tyrosinase | O2 + hordenine -> H2O + N,N-dimethyldopaminequinone | lysosome | 1.14.18.1 | TYR | 10620346
MAR04015: Methionine Synthase | noradrenaline -> 5 H+ + noradrenochrome | endoplasmic reticulum | 2.1.1.13 | - | -
MAR11458: Acetylation of Tyrosine | acetyl-CoA + tyrosine -> CoA + H+ + N-Acetyl-Tyrosine | mitochondria | 2.3.1.1 | - | 7705801, 2507878, 11005799
MAR11462: Alternative Route for Formation of Succinylacetone, from Fumarylacetoacetate | fumarylacetoacetate + H+ + NADH -> NAD+ + Succinyl-Acetoacetate | cytosol | - | - | 270706, 8790725, 12052898, 16448836, 7246125, 8776026
MAR11464: Alternative Route for Formation of Succinylacetone, from Succinyl-Acetoacetate | H+ + Succinyl-Acetoacetate -> CO2 + Succinylacetone | cytosol | - | - | 270706, 8790725, 12052898, 16448836, 7246125, 8776026
MAR11463: Alternative Route for Formation of Succinylacetone, from Maleylacetoacetate | 4-maleylacetoacetate + H+ + NADH -> NAD+ + Succinyl-Acetoacetate | cytosol | - | - | 270706, 8790725, 12052898, 16448836, 7246125, 8776026
MAR11467: Formation of Vanilpyruvic Acid from Vanilalanine | 3-O-methyldopa + AKG <-> glutamate + Vanilpyruvic Acid | cytosol | 2.6.1.2 | GPT2 or GPT | -
MAR11468: Formation of Vanil-Lactate | H+ + NADH + Vanilpyruvic Acid <-> NAD+ + Vanil-Lactate | cytosol | - | - | -
MAR11470: Acetylation of 3-Methoxy-Tyrosine | acetyl-CoA + 3-O-methyldopa -> CoA + H+ + N-Acetylvanilalanine | mitochondria | - | - | -
MAR12005: 3, 4-Dihydroxyphenylethanol:NADP+ Reductase | 3,4-dihydroxyphenylacetaldehyde + H+ + NADPH -> NADP+ + 3,4-Dihydroxyphenylethanol | cytosol | 1.1.1.2 | AKR1A1 | 10797558
MAR12014: Gamma-Glutamyltransferase | H2O + 5-S-glutathionyl-L-dopa <-> glutamate + 5-S-Cysteinylglycine Dopa | extracellular | 2.3.2.2 | GGT5 | 9195564
MAR12015: Cysteinylglycine Dipeptidase | H2O + 5-S-Cysteinylglycine Dopa -> glycine + 5-S-cysteinyldopa | extracellular | - | - | 9195564
MAR04685: Phenylacetaldehyde:NAD+ oxidoreductase | H2O + NAD+ + phenylacetaldehyde -> 2 H+ + NADH + phenylacetate | mitochondria | 1.2.1.5, 1.2.1.39 | ALDH3B1 or ALDH3A1 or ALDH3B2 or ALDH1A3 | 15230339
MAR04687: Aldehyde:NADP+ oxidoreductase | 2 H+ + NADPH + phenylacetate <-> H2O + NADP+ + phenylacetaldehyde | mitochondria | 1.2.1.5 | ALDH3B1 or ALDH3A1 or ALDH3B2 or ALDH1A3 | 17379813, 18621017
MAR06988: iodide:hydrogen-peroxide oxidoreductase | 2 H+ + H2O2 + 2 iodide -> 2 H2O + iodine | cytosol | 1.11.1.8 | TPO | -
MAR08543 | 3-iodo-L-tyrosine + iodine -> 3,5-diiodo-L-tyrosine + H+ + iodide | cytosol | 1.11.1.8 | TPO | -
MAR08544 | iodine + tyrosine -> 3-iodo-L-tyrosine + H+ + iodide | cytosol | 1.11.1.8 | TPO | -
MAR08533 | 2 2-carboxy-2,3-dihydro-5,6-dihydroxyindole + O2 -> 2 H2O + 2 L-dopachrome | cytosol | 1.14.18.1 | TYR | -
MAR03599 | H+ + L-dopachrome + NADH <-> 2-carboxy-2,3-dihydro-5,6-dihydroxyindole + NAD+ | cytosol | - | - | 11744399
MAR12012: L-Dopachrome Decarboxylation | H+ + L-dopachrome -> CO2 + dopaminochrome | cytosol | - | - | 23683503
MAR12022: 2, 3-Dihydro-1H-Indole-5, 6-Dione Tautomerization | 2,3-Dihydro-1H-Indole-5,6-Dione <-> dopaminochrome | cytosol | - | - | -
MAR12024: Tyrosinase: 5, 6-Dihydroxyindole Oxygen Oxidoreductase | 2 dopaminochrome + O2 -> 2 H2O + 2 indole-5,6-quinone | cytosol | 1.14.18.1 | TYR | 24548101
MAR08540 | 5,6-dihydroxyindole-2-carboxylate + O2 + indole-5,6-quinone -> H2O + eumelanin | cytosol | - | - | -
MAR12019: Leukoaminochrome Autoxidation | leukoaminochrome + O2 -> H2O2 + 2,3-Dihydro-1H-Indole-5,6-Dione | cytosol | - | - | 22966478
MAR12020: Dt-Diaphorase: NADP Quinone Oxireductase | H+ + NADPH + 2,3-Dihydro-1H-Indole-5,6-Dione -> leukoaminochrome + NADP+ | cytosol | - | NQO1 | 22966478
MAR12021: Dt-Diaphorase: NAD Quinone Oxireductase | H+ + NADH + 2,3-Dihydro-1H-Indole-5,6-Dione -> leukoaminochrome + NAD+ | cytosol | - | NQO1 | 22966478
MAR12023: 2, 3-Dihydro-1H-Indole-5, 6-Dione Glutathione Conjugation | GSH + 2,3-Dihydro-1H-Indole-5,6-Dione <-> 4-S-Glutathionyl-5,6-Dihydroxyindoline | cytosol | 2.5.1.18 | GSTM2 | 24548101